2-Oxocarboxylic acid metabolism - Candidatus Blochmanniella vafra
KEGG pathway bva01210
Organism: Candidatus Blochmanniella vafra (Prokaryotes > Bacteria > Enterobacteria > Blochmanniella)
Projected from a reference pathway through KEGG orthologs, so not all of it need apply to this organism.
Class: Pathway map

Valine/isoleucine biosynthesis, pyruvate => valine / 2-oxobutanoate => isoleucine (module M00019, complete in this genome)
1. Pyruvate => (S)-2-Acetolactate. (S)-2-Acetolactate + CO2 <=> 2 Pyruvate (R00226, EC 2.2.1.6). Catalysed by acetolactate synthase I/II/III large subunit: ilvG (BVAF_595); acetolactate synthase II small subunit: ilvM (BVAF_594).
2. (S)-2-Acetolactate <=> 3-Hydroxy-3-methyl-2-oxobutanoic acid (R05071, EC 1.1.1.86). Catalysed by ketol-acid reductoisomerase: ilvC (BVAF_590).
3. 3-Hydroxy-3-methyl-2-oxobutanoic acid => (R)-2,3-Dihydroxy-3-methylbutanoate. (R)-2,3-Dihydroxy-3-methylbutanoate + NADP+ <=> 3-Hydroxy-3-methyl-2-oxobutanoic acid + NADPH + H+ (R04440, EC 1.1.1.86). Catalysed by ketol-acid reductoisomerase: ilvC.
- Alternative to steps 2-3: (S)-2-Acetolactate => (R)-2,3-Dihydroxy-3-methylbutanoate. (R)-2,3-Dihydroxy-3-methylbutanoate + NADP+ <=> (S)-2-Acetolactate + NADPH + H+ (R04439, EC 1.1.1.86). Catalysed by ketol-acid reductoisomerase: ilvC.
4. (R)-2,3-Dihydroxy-3-methylbutanoate => 3-Methyl-2-oxobutanoic acid. (R)-2,3-Dihydroxy-3-methylbutanoate <=> 3-Methyl-2-oxobutanoic acid + H2O (R04441, EC 4.2.1.9). Catalysed by dihydroxy-acid dehydratase: ilvD (BVAF_592).
5. 3-Methyl-2-oxobutanoic acid <=> L-Valine. L-Valine + 2-Oxoglutarate <=> 3-Methyl-2-oxobutanoic acid + L-Glutamate (R01214, EC 2.6.1.42). Catalysed by branched-chain amino acid aminotransferase: ilvE (BVAF_593).
6. New starting compound: 2-Oxobutanoate => (S)-2-Aceto-2-hydroxybutanoate. Pyruvate + 2-Oxobutanoate <=> (S)-2-Aceto-2-hydroxybutanoate + CO2 (R08648, EC 2.2.1.6). Catalysed by acetolactate synthase I/II/III large subunit: ilvG; acetolactate synthase II small subunit: ilvM.
7. (S)-2-Aceto-2-hydroxybutanoate <=> (R)-3-Hydroxy-3-methyl-2-oxopentanoate (R05069, EC 1.1.1.86). Catalysed by ketol-acid reductoisomerase: ilvC.
8. (R)-3-Hydroxy-3-methyl-2-oxopentanoate => (R)-2,3-Dihydroxy-3-methylpentanoate. (R)-2,3-Dihydroxy-3-methylpentanoate + NADP+ <=> (R)-3-Hydroxy-3-methyl-2-oxopentanoate + NADPH + H+ (R05068, EC 1.1.1.86). Catalysed by ketol-acid reductoisomerase: ilvC.
9. (R)-2,3-Dihydroxy-3-methylpentanoate => (S)-3-Methyl-2-oxopentanoic acid. (R)-2,3-Dihydroxy-3-methylpentanoate <=> (S)-3-Methyl-2-oxopentanoic acid + H2O (R05070, EC 4.2.1.9). Catalysed by dihydroxy-acid dehydratase: ilvD.
10. (S)-3-Methyl-2-oxopentanoic acid <=> L-Isoleucine. L-Isoleucine + 2-Oxoglutarate <=> (S)-3-Methyl-2-oxopentanoic acid + L-Glutamate (R02199, EC 2.6.1.42). Catalysed by branched-chain amino acid aminotransferase: ilvE.

Leucine biosynthesis, 2-oxoisovalerate => 2-oxoisocaproate (module M00432, complete in this genome)
1. 3-Methyl-2-oxobutanoic acid + Acetyl-CoA => alpha-Isopropylmalate. alpha-Isopropylmalate + CoA <=> Acetyl-CoA + 3-Methyl-2-oxobutanoic acid + H2O (R01213, EC 2.3.3.13). Catalysed by 2-isopropylmalate synthase: leuA (BVAF_134).
2. alpha-Isopropylmalate => (2R,3S)-3-Isopropylmalate. alpha-Isopropylmalate <=> 2-Isopropylmaleate + H2O (R03968, EC 4.2.1.33). Catalysed by 3-isopropylmalate/(R)-2-methylmalate dehydratase large subunit: leuC (BVAF_132); 3-isopropylmalate/(R)-2-methylmalate dehydratase small subunit: leuD (BVAF_131). Then: (2R,3S)-3-Isopropylmalate <=> 2-Isopropylmaleate + H2O (R04001, EC 4.2.1.33). Catalysed by 3-isopropylmalate/(R)-2-methylmalate dehydratase large subunit: leuC; 3-isopropylmalate/(R)-2-methylmalate dehydratase small subunit: leuD.
3. (2R,3S)-3-Isopropylmalate => 4-Methyl-2-oxopentanoate. (2R,3S)-3-Isopropylmalate + NAD+ <=> (2S)-2-Isopropyl-3-oxosuccinate + NADH + H+ (R04426, EC 1.1.1.85). Catalysed by 3-isopropylmalate dehydrogenase: leuB (BVAF_133). Then: 4-Methyl-2-oxopentanoate + CO2 <=> (2S)-2-Isopropyl-3-oxosuccinate (R01652). Non-enzymatic.

Isoleucine biosynthesis, pyruvate => 2-oxobutanoate (module M00535, partly present)
1. Pyruvate => (R)-2-Methylmalate. Reaction R07399. No gene is listed for this step.
2. (R)-2-Methylmalate => 2-Methylmaleate. (R)-2-Methylmalate <=> 2-Methylmaleate + H2O (R03896, EC 4.2.1.35). Catalysed by 3-isopropylmalate/(R)-2-methylmalate dehydratase large subunit: leuC; 3-isopropylmalate/(R)-2-methylmalate dehydratase small subunit: leuD.
3. 2-Methylmaleate => D-erythro-3-Methylmalate. 2-Methylmaleate + H2O <=> D-erythro-3-Methylmalate (R03898, EC 4.2.1.35). Catalysed by 3-isopropylmalate/(R)-2-methylmalate dehydratase large subunit: leuC; 3-isopropylmalate/(R)-2-methylmalate dehydratase small subunit: leuD.
4. D-erythro-3-Methylmalate => 2-Oxobutanoate. 2-Oxobutanoate + CO2 + NADH + H+ <=> D-erythro-3-Methylmalate + NAD+ (R00994, EC 1.1.1.85). Catalysed by 3-isopropylmalate dehydrogenase: leuB.

Further reactions
- 4-Phospho-L-aspartate => L-Aspartate 4-semialdehyde. L-Aspartate 4-semialdehyde + Orthophosphate + NADP+ <=> 4-Phospho-L-aspartate + NADPH + H+ (R02291, EC 1.2.1.11). Catalysed by aspartate-semialdehyde dehydrogenase: asd (BVAF_576).
- Links 2-Oxoglutarate + L-Phenylalanine and L-Glutamate + Phenylpyruvate. L-Phenylalanine + 2-Oxoglutarate <=> Phenylpyruvate + L-Glutamate (R00694, EC 2.6.1.1). Catalysed by aspartate aminotransferase: aspC (BVAF_423).
- Links 2-Oxoglutarate + L-Tyrosine and L-Glutamate + 3-(4-Hydroxyphenyl)pyruvate. L-Tyrosine + 2-Oxoglutarate <=> 3-(4-Hydroxyphenyl)pyruvate + L-Glutamate (R00734, EC 2.6.1.1). Catalysed by aspartate aminotransferase: aspC.
- 2-Oxoglutarate => Succinyl-CoA. 2-Oxoglutarate + CoA + NAD+ <=> Succinyl-CoA + CO2 + NADH + H+ (R08549, EC 1.2.1.105). Catalysed by 2-oxoglutarate dehydrogenase E1 component: sucA (BVAF_333); dihydrolipoyl dehydrogenase: lpdA (BVAF_152); 2-oxoglutarate dehydrogenase E2 component (dihydrolipoamide succinyltransferase): sucB (BVAF_334).
- 2-Oxoadipate => Glutaryl-CoA. 2-Oxoadipate + CoA + NAD+ <=> Glutaryl-CoA + CO2 + NADH + H+ (R01933, EC 1.2.1.-). Catalysed by dihydrolipoyl dehydrogenase: lpdA; 2-oxoglutarate dehydrogenase E2 component (dihydrolipoamide succinyltransferase): sucB.
- Pyruvate => Acetyl-CoA. Pyruvate + CoA + NAD+ <=> Acetyl-CoA + CO2 + NADH + H+ (R00209, EC 1.2.1.104). Catalysed by pyruvate dehydrogenase E1 component: aceE (BVAF_154); dihydrolipoyl dehydrogenase: lpdA; pyruvate dehydrogenase E2 component (dihydrolipoyllysine-residue acetyltransferase): aceF (BVAF_153).
- 3-Methyl-2-oxobutanoic acid => 2-Methylpropanoyl-CoA. 3-Methyl-2-oxobutanoic acid + CoA + NAD+ <=> 2-Methylpropanoyl-CoA + CO2 + NADH + H+ (R01210, EC 1.2.1.25). Catalysed by dihydrolipoyl dehydrogenase: lpdA.
- 2-Oxobutanoate <=> (S)-2-Aminobutanoate. (S)-2-Aminobutanoate + 2-Oxoglutarate <=> 2-Oxobutanoate + L-Glutamate (R10991, EC 2.6.1.42). Catalysed by branched-chain amino acid aminotransferase: ilvE.
- (S)-3-Methyl-2-oxopentanoic acid => (S)-2-Methylbutanoyl-CoA. (S)-3-Methyl-2-oxopentanoic acid + CoA + NAD+ <=> (S)-2-Methylbutanoyl-CoA + CO2 + NADH + H+ (R03171, EC 1.2.1.25). Catalysed by dihydrolipoyl dehydrogenase: lpdA.
- Oxaloacetate <=> L-Aspartate. L-Aspartate + 2-Oxoglutarate <=> Oxaloacetate + L-Glutamate (R00355, EC 2.6.1.1). Catalysed by aspartate aminotransferase: aspC.
- alpha-Isopropylmalate => (2R,3S)-3-Isopropylmalate. (2R,3S)-3-Isopropylmalate <=> alpha-Isopropylmalate (R10170, EC 4.2.1.33). Catalysed by 3-isopropylmalate/(R)-2-methylmalate dehydratase large subunit: leuC; 3-isopropylmalate/(R)-2-methylmalate dehydratase small subunit: leuD.
- (2R,3S)-3-Isopropylmalate => 4-Methyl-2-oxopentanoate. (2R,3S)-3-Isopropylmalate + NAD+ <=> 4-Methyl-2-oxopentanoate + CO2 + NADH + H+ (R10052, EC 1.1.1.85). Catalysed by 3-isopropylmalate dehydrogenase: leuB.
- 4-Methyl-2-oxopentanoate <=> L-Leucine. L-Leucine + 2-Oxoglutarate <=> 4-Methyl-2-oxopentanoate + L-Glutamate (R01090, EC 2.6.1.42). Catalysed by branched-chain amino acid aminotransferase: ilvE.
- 4-Methyl-2-oxopentanoate => 3-Methylbutanoyl-CoA. 4-Methyl-2-oxopentanoate + CoA + NAD+ <=> 3-Methylbutanoyl-CoA + CO2 + NADH + H+ (R01651, EC 1.2.1.25). Catalysed by dihydrolipoyl dehydrogenase: lpdA.
- 2-(2'-Methylthio)ethylmalic acid <=> 3-(2'-Methylthio)ethylmalic acid (R08620, EC 4.2.1.170). Catalysed by 3-isopropylmalate/(R)-2-methylmalate dehydratase large subunit: leuC.
- Links 2-Oxo-5-methylthiopentanoic acid and Homomethionine. 2-Oxo-5-methylthiopentanoic acid + L-Amino acid <=> Homomethionine + 2-Oxo acid (R08622, EC 2.6.1.-). Catalysed by branched-chain amino acid aminotransferase: ilvE.
- 2-(3'-Methylthio)propylmalic acid <=> 3-(3'-Methylthio)propylmalic acid (R08624, EC 4.2.1.170). Catalysed by 3-isopropylmalate/(R)-2-methylmalate dehydratase large subunit: leuC.
- Links 2-Oxo-6-methylthiohexanoic acid and Dihomomethionine. 2-Oxo-6-methylthiohexanoic acid + L-Amino acid <=> Dihomomethionine + 2-Oxo acid (R08626, EC 2.6.1.-). Catalysed by branched-chain amino acid aminotransferase: ilvE.
- 2-(4'-Methylthio)butylmalic acid <=> 3-(4'-Methylthio)butylmalic acid (R08628, EC 4.2.1.170). Catalysed by 3-isopropylmalate/(R)-2-methylmalate dehydratase large subunit: leuC.
- 2-(5'-Methylthio)pentylmalic acid <=> 3-(5'-Methylthio)pentylmalic acid (R08634, EC 4.2.1.170). Catalysed by 3-isopropylmalate/(R)-2-methylmalate dehydratase large subunit: leuC.
- 2-(6'-Methylthio)hexylmalic acid <=> 3-(6'-Methylthio)hexylmalic acid (R08641, EC 4.2.1.170). Catalysed by 3-isopropylmalate/(R)-2-methylmalate dehydratase large subunit: leuC.
- 2-(7'-Methylthio)heptylmalic acid <=> 3-(7'-Methylthio)heptylmalic acid (R08645, EC 4.2.1.170). Catalysed by 3-isopropylmalate/(R)-2-methylmalate dehydratase large subunit: leuC.

Modules complete in this genome
- Valine/isoleucine biosynthesis, pyruvate => valine / 2-oxobutanoate => isoleucine (M00019)
- Citrate cycle, second carbon oxidation, 2-oxoglutarate => oxaloacetate (M00011)
- Leucine biosynthesis, 2-oxoisovalerate => 2-oxoisocaproate (M00432)
- Pyruvate oxidation, pyruvate => acetyl-CoA (M00307)
